Inositol phosphate metabolism in Alkaliphilus metalliredigens (strain QYMF)
Subsystem of Path2Models BMID000000141842, a genome-scale metabolic model of Alkaliphilus metalliredigens (strain QYMF). It holds 2 reactions and 3 genes.
The model assigns no subsystems; reactions are grouped by the KEGG pathway of their KEGG reaction, so a group may be only a fragment of its pathway. Arrows are two-way because the pipeline did not curate directions.

reaction | equation | compartment | EC | gene rule | PMID
D-glyceraldehyde-3-phosphate aldose-ketose-isomerase | glycerone phosphate <=> D-glyceraldehyde 3-phosphate | intracellular | 5.3.1.1 | Amet_3578 or MetaCyc_GI5P_3632_MONOMER | -
1-Phosphatidyl-D-myo-inositol inositolphosphohydrolase | H2O + a 1-phosphatidyl-1D-myo-inositol <=> 1,2-diacyl-sn-glycerol + 1D-myo-inositol 1-phosphate(2-) | intracellular | 3.1.4.3, 4.6.1.13 | Amet_0549 | -